Valine, leucine and isoleucine degradation in an organism or community that the file does not name
Subsystem of SRR9275141.asm1 (Gibbons-Lab/2021_microbiome_course_data), a genome-scale metabolic model of an organism or community that the file does not name. It holds 6 reactions and 4 genes.
The model file names no subsystems; reactions are grouped by the subsystem or pathway that their identifiers have in BiGG, VMH, KEGG or MetaCyc, so a group may be only a fragment of its pathway.

- 2-Methylprop-2-enoyl-CoA + H2O => (S)-3-Hydroxyisobutyryl-CoA in the cytosol. 3-hydroxyacyl-CoA dehydratase (3-hydroxyisobutyryl-CoA) (mitochondria) (EC 4.2.1.17), no gene assigned. Rhea 31175, 31176; KEGG R04224; MetaNetX MNXR138263.
- 3-Methylbut-2-enoyl-CoA + ATP + Bicarbonate => 3-Methylglutaconyl-CoA + ADP + H+ + Phosphate in the cytosol. Methylcrotonoyl-CoA carboxylase (EC 6.4.1.4), encoded by k141_0_9 or (k141_0_10 and k141_0_9). KEGG R04138; MetaNetX MNXR101411.
- 3-Methylglutaconyl-CoA + H2O <=> Hydroxymethylglutaryl CoA in the cytosol. Methylglutaconyl-CoA hydratase (EC 4.2.1.18), no gene assigned. MetaNetX MNXR101513.
- 4-Methyl-2-oxopentanoate + CoA + NAD+ <=> CO2 + Isovaleryl-CoA + NADH in the cytosol. 2-oxoisovalerate dehydrogenase (acylating; 4-methyl-2-oxopentaoate) (EC 1.2.1.25), encoded by k141_31_3 or k141_42_99. Rhea 25177, 25178; KEGG R01651; MetaNetX MNXR102172.
- 3-Methyl-2-oxobutanoate + CoA + NAD+ => CO2 + Isobutyryl-CoA + NADH in the cytosol. 2-oxoisovalerate dehydrogenase (acylating; 3-methyl-2-oxobutanoate) (EC 1.2.1.25), encoded by k141_31_3 or k141_42_99. Rhea 13997, 13998; KEGG R01210; MetaNetX MNXR102173.
- (S)-3-Methyl-2-oxopentanoate + CoA + NAD+ => 2-Methylbutanoyl-CoA + CO2 + NADH in the cytosol. 2-oxoisovalerate dehydrogenase (acylating; 3-methyl-2-oxopentanoate) (EC 1.2.1.25), encoded by k141_31_3 or k141_42_99. Rhea 30907, 30908; MetaNetX MNXR102174.

Genes: k141_0_9, k141_0_10, k141_31_3, k141_42_99